Citric Acid Cycle in Mycobacterium kansasii ATCC 12478
Subsystem of KBase model GCF_000157895.3, a genome-scale metabolic model of Mycobacterium kansasii ATCC 12478. It holds 3 reactions and 7 genes.
The model file names no subsystems; reactions are grouped by the subsystem or pathway that their identifiers have in BiGG, VMH, KEGG or MetaCyc, so a group may be only a fragment of its pathway.

- Fumarate + 2-Demethylmenaquinol 8 <-> Succinate + 2-Demethylmenaquinone 8 in the cytosol. fumarate reductase (EC 1.3.99.1), encoded by (sdhA [MKAN_RS19825] and MKAN_RS16015) or (sdhC [MKAN_RS19835] and MKAN_RS19830) or (MKAN_RS19820 and MKAN_RS16010 and sdhA [MKAN_RS19825] and MKAN_RS16015).
- Fumarate + Menaquinol 8 <-> Succinate + Menaquinone 8 in the cytosol. fumarate reductase (EC 1.3.99.1), encoded by (sdhA [MKAN_RS19825] and MKAN_RS16015) or (sdhC [MKAN_RS19835] and MKAN_RS19830) or (MKAN_RS19820 and MKAN_RS16010 and sdhA [MKAN_RS19825] and MKAN_RS16015).
- L-Malate + Menaquinone 8 -> Oxaloacetate + Menaquinol 8 in the cytosol. Malate dehydrogenase (menaquinone 8 as acceptor) (EC 1.1.99.16), encoded by mqo [MKAN_RS23605].